One subsystem of AGORA2 Escherichia coli P0299438 2, a genome-scale metabolic model of Escherichia coli P0299438 2, version 2.01: 3 reactions and 2 genes.

1. 6, 7-Dihydropteridine Reductase, EC 1.5.1.34
   6,7-dihydrobiopterin + H+ + NADH → NAD+ + 5,6,7,8-tetrahydrobiopterin  (cytosol)
   Genes: ECP02994382_RS01015

2. GTP Cyclohydrolase I, EC 3.5.4.16
   GTP + H2O → 7,8-dihydroneopterin 3-triphosphate(4-) + Formate + H+  (cytosol)
   Genes: 1116152.3.2193_1.peg

3. NADPH:6, 7-Dihydropteridine Oxidoreductase Ec:1.5.1.34
   6,7-dihydrobiopterin + H+ + NADPH → NADP+ + 5,6,7,8-tetrahydrobiopterin  (cytosol)
   Genes: ECP02994382_RS01015

Subsystem: Tetrahydrobiopterin metabolism